Xenobiotics metabolism in Homo sapiens
Subsystem of blankName (QuantitativeBiology/ai-hackathon-humangem), a genome-scale metabolic model of Homo sapiens. It holds 158 reactions and 110 genes.

reaction | equation | compartment | EC | gene rule | PMID
Benzpyrene, NADPH:oxygen oxidoreductase (RH-hydroxylating or -epoxidizing) | benzo[a]pyrene + H+ + NADPH + O2 => benzo[a]pyrene-9,10-oxide + H2O + NADP+ | cytosol | 1.14.14.1 | CYP3A43 or CYP3A5 or CYP2C18 or CYP1B1 or CYP2C9 or CYP2C8 or CYP1A1 or CYP3A4 or CYP3A7 or CYP2C19 | -
MAR06997 | benzo[a]pyrene-9,10-oxide => 9-hydroxybenzo[a]pyrene | cytosol | - | - | -
9-hydroxybenzo[a]pyrene, NADPH:oxygen oxidoreductase (RH-hydroxylating or -epoxidizing) | 9-hydroxybenzo[a]pyrene + H+ + NADPH + O2 => 9-hydroxybenzo[a]pyrene-4,5-oxide + H2O + NADP+ | cytosol | 1.14.14.1 | CYP3A43 or CYP3A5 or CYP2C18 or CYP1B1 or CYP2C9 or CYP2C8 or CYP1A1 or CYP3A4 or CYP3A7 or CYP2C19 | -
Microsomal Epoxide Hydrolase | benzo[a]pyrene-9,10-oxide + H2O => 2 H+ + Benzo[A]Pyrene-9,10-Diol | cytosol | 3.3.2.9 | EPHX2 | -
Benzpyrene,NADPH:oxygen oxidoreductase (RH-hydroxylating or -epoxidizing) | benzo[a]pyrene + H+ + NADPH + O2 => benzo[a]pyrene-7,8-oxide + H2O + NADP+ | cytosol | 1.14.14.1 | CYP3A43 or CYP3A5 or CYP2C18 or CYP1B1 or CYP2C9 or CYP2C8 or CYP1A1 or CYP3A4 or CYP3A7 or CYP2C19 | -
benzo[a]pyrene-7,8-oxide hydrolase | benzo[a]pyrene-7,8-oxide + H2O <=> benzo[a]pyrene-7,8-diol | cytosol | 3.3.2.9 | EPHX1 | -
7,8-dihydro-7-hydroxy-8-S-glutathionyl-benzo[a]pyrene hydrolase | benzo[a]pyrene-7,8-diol + GSH + H+ => 7,8-dihydro-7-hydroxy-8-S-glutathionyl-benzo[a]pyrene + H2O | cytosol | 2.5.1.18 | MGST1 or GSTO2 or GSTP1 or MGST2 or GSTM1 or GSTM5 or GSTM3 or MGST3 or GSTO1 or GSTM4 or GSTA4 or GSTA3 or GSTA5 or GSTK1 or GSTM2 or GSTA1 or GSTA2 | -
benzo[a]pyrene-7,8-diol, NADPH:oxygen oxidoreductase (RH-hydroxylating or -epoxidizing) | benzo[a]pyrene-7,8-diol + H+ + NADPH + O2 => benzo[a]pyrene-7,8-dihydrodiol-9,10-oxide + H2O + NADP+ | cytosol | 1.14.14.1 | CYP3A43 or CYP3A5 or CYP2C18 or CYP1B1 or CYP2C9 or CYP2C8 or CYP1A1 or CYP3A4 or CYP3A7 or CYP2C19 | -
benzpyrene,NADPH:oxygen oxidoreductase (RH-hydroxylating or -epoxidizing) | benzo[a]pyrene + H+ + NADPH + O2 => benzo[a]pyrene-4,5-oxide + H2O + NADP+ | cytosol | 1.14.14.1 | CYP3A43 or CYP3A5 or CYP2C18 or CYP1B1 or CYP2C9 or CYP2C8 or CYP1A1 or CYP3A4 or CYP3A7 or CYP2C19 | -
4,5-dihydro-4-hydroxy-5-S-glutathionyl-benzo[a]pyrene glutathione-lyase (epoxide-forming) | 4,5-dihydro-4-hydroxy-5-S-glutathionyl-benzo[a]pyrene <=> benzo[a]pyrene-4,5-oxide + GSH + H+ | cytosol | 2.5.1.18 | MGST1 or GSTO2 or GSTP1 or MGST2 or GSTM1 or GSTM5 or GSTM3 or MGST3 or GSTO1 or GSTM4 or GSTA4 or GSTA3 or GSTA5 or GSTK1 or GSTM2 or GSTA1 or GSTA2 | -
Microsomal Epoxide Hydrolase | benzo[a]pyrene-4,5-oxide + H2O => 2 H+ + Benzo[A]Pyrene-4,5-Diol | cytosol | 3.3.2.9 | EPHX2 | -
(1R)-hydroxy-(2R)-glutathionyl-1,2-dihydronaphthalene glutathione-lyase (epoxide-forming) | (1R,2S)-naphthalene 1,2-oxide + GSH => (1R)-hydroxy-(2R)-glutathionyl-1,2-dihydronaphthalene + H+ | cytosol | 2.5.1.18 | MGST1 or GSTO2 or GSTP1 or MGST2 or GSTM1 or GSTM5 or GSTM3 or MGST3 or GSTO1 or GSTM4 or GSTA4 or GSTA3 or GSTA5 or GSTK1 or GSTM2 or GSTA1 or GSTA2 | -
(1S)-hydroxy-(2S)-glutathionyl-1,2-dihydronaphthalene glutathione-lyase (epoxide-forming) | (1S,2R)-naphthalene 1,2-oxide + GSH => (1S)-hydroxy-(2S)-glutathionyl-1,2-dihydronaphthalene + H+ | cytosol | 2.5.1.18 | MGST1 or GSTO2 or GSTP1 or MGST2 or GSTM1 or GSTM5 or GSTM3 or MGST3 or GSTO1 or GSTM4 or GSTA4 or GSTA3 or GSTA5 or GSTK1 or GSTM2 or GSTA1 or GSTA2 | -
glutathione-S-transferase | aflatoxin B1-exo-8,9-epoxide + GSH + H+ => aflatoxin B1-exo-8,9-epoxide-GSH | cytosol | 2.5.1.18 | MGST1 or GSTO2 or GSTP1 or MGST2 or GSTM1 or GSTM5 or GSTM3 or MGST3 or GSTO1 or GSTM4 or GSTA4 or GSTA3 or GSTA5 or GSTK1 or GSTM2 or GSTA1 or GSTA2 | -
trichloroethene:glutathione S-(1,2-dichlorovinyl)transferase | GSH + trichloroethene => hydrochloride + S-(1,2-dichlorovinyl)glutathione | cytosol | 2.5.1.18 | MGST1 or GSTO2 or GSTP1 or MGST2 or GSTM1 or GSTM5 or GSTM3 or MGST3 or GSTO1 or GSTM4 or GSTA4 or GSTA3 or GSTA5 or GSTK1 or GSTM2 or GSTA1 or GSTA2 | -
3,4-dihydro-3-hydroxy-4-S-glutathionyl bromobenzene glutathione-lyase (epoxide-forming) | bromobenzene-3,4-oxide + GSH + H+ => 3,4-dihydro-3-hydroxy-4-S-glutathionyl bromobenzene | cytosol | 2.5.1.18 | MGST1 or GSTO2 or GSTP1 or MGST2 or GSTM1 or GSTM5 or GSTM3 or MGST3 or GSTO1 or GSTM4 or GSTA4 or GSTA3 or GSTA5 or GSTK1 or GSTM2 or GSTA1 or GSTA2 | -
2,3-dihydro-2-S-glutathionyl-3-hydroxy bromobenzene glutathione-lyase (epoxide-forming) | bromobenzene-2,3-oxide + GSH + H+ => 2,3-dihydro-2-S-glutathionyl-3-hydroxy bromobenzene | cytosol | 2.5.1.18 | MGST1 or GSTO2 or GSTP1 or MGST2 or GSTM1 or GSTM5 or GSTM3 or MGST3 or GSTO1 or GSTM4 or GSTA4 or GSTA3 or GSTA5 or GSTK1 or GSTM2 or GSTA1 or GSTA2 | -
1-nitro-5-hydroxy-6-glutathionyl-5,6-dihydronaphthalene glutathione-lyase (epoxide-forming) | 1-nitronaphthalene-5,6-oxide + GSH + H+ => 1-nitro-5-hydroxy-6-glutathionyl-5,6-dihydronaphthalene | cytosol | 2.5.1.18 | MGST1 or GSTO2 or GSTP1 or MGST2 or GSTM1 or GSTM5 or GSTM3 or MGST3 or GSTO1 or GSTM4 or GSTA4 or GSTA3 or GSTA5 or GSTK1 or GSTM2 or GSTA1 or GSTA2 | -
1-nitro-5-glutathionyl-6-hydroxy-5,6-dihydronaphthalene glutathione-lyase (epoxide-forming) | 1-nitronaphthalene-5,6-oxide + GSH + H+ => 1-nitro-5-glutathionyl-6-hydroxy-5,6-dihydronaphthalene | cytosol | 2.5.1.18 | MGST1 or GSTO2 or GSTP1 or MGST2 or GSTM1 or GSTM5 or GSTM3 or MGST3 or GSTO1 or GSTM4 or GSTA4 or GSTA3 or GSTA5 or GSTK1 or GSTM2 or GSTA1 or GSTA2 | -
1-nitro-7-hydroxy-8-glutathionyl-7,8-dihydronaphthalene glutathione-lyase (epoxide-forming) | 1-nitronaphthalene-7,8-oxide + GSH + H+ => 1-nitro-7-hydroxy-8-glutathionyl-7,8-dihydronaphthalene | cytosol | 2.5.1.18 | MGST1 or GSTO2 or GSTP1 or MGST2 or GSTM1 or GSTM5 or GSTM3 or MGST3 or GSTO1 or GSTM4 or GSTA4 or GSTA3 or GSTA5 or GSTK1 or GSTM2 or GSTA1 or GSTA2 | -
1-nitro-7-glutathionyl-8-hydroxy-7,8-dihydronaphthalene glutathione-lyase (epoxide-forming) | 1-nitronaphthalene-7,8-oxide + GSH + H+ => 1-nitro-7-glutathionyl-8-hydroxy-7,8-dihydronaphthalene | cytosol | 2.5.1.18 | MGST1 or GSTO2 or GSTP1 or MGST2 or GSTM1 or GSTM5 or GSTM3 or MGST3 or GSTO1 or GSTM4 or GSTA4 or GSTA3 or GSTA5 or GSTK1 or GSTM2 or GSTA1 or GSTA2 | -
S-(2,2-dichloro-1-hydroxy)ethyl-glutathione 2,2-dichloroacetaldehyde-lyase (glutathione-forming) | 2,2-dichloroacetaldehyde + GSH + H+ => S-(2,2-dichloro-1-hydroxy)ethyl glutathione | cytosol | 2.5.1.18 | MGST1 or GSTO2 or GSTP1 or MGST2 or GSTM1 or GSTM5 or GSTM3 or MGST3 or GSTO1 or GSTM4 or GSTA4 or GSTA3 or GSTA5 or GSTK1 or GSTM2 or GSTA1 or GSTA2 | -
1,1-dichloroethylene-epoxide:glutathione S-(chloroepoxyethyl)transferase [2-(S-glutathionyl)acetyl-chloride-forming] | 1,1-dichloroethylene epoxide + GSH => 2-(S-glutathionyl)acetyl chloride + hydrochloride | cytosol | 2.5.1.18 | MGST1 or GSTO2 or GSTP1 or MGST2 or GSTM1 or GSTM5 or GSTM3 or MGST3 or GSTO1 or GSTM4 or GSTA4 or GSTA3 or GSTA5 or GSTK1 or GSTM2 or GSTA1 or GSTA2 | -
2-(S-glutathionyl)acetyl-chloride:glutathione 2-(S-glutathionyl)acetyltransferase | 2-(S-glutathionyl)acetyl chloride + GSH => 2-(S-glutathionyl)acetyl glutathione + hydrochloride | cytosol | 2.5.1.18 | MGST1 or GSTO2 or GSTP1 or MGST2 or GSTM1 or GSTM5 or GSTM3 or MGST3 or GSTO1 or GSTM4 or GSTA4 or GSTA3 or GSTA5 or GSTK1 or GSTM2 or GSTA1 or GSTA2 | -
MAR07095 | 2-(S-glutathionyl)acetyl glutathione + H2O => 2-S-glutathionyl acetate + GSH | cytosol | - | - | -
chloroacetyl-chloride:glutathione S-chloroacetyltransferase | chloroacetyl chloride + GSH => hydrochloride + S-(2-chloroacetyl)glutathione | cytosol | 2.5.1.18 | MGST1 or GSTO2 or GSTP1 or MGST2 or GSTM1 or GSTM5 or GSTM3 or MGST3 or GSTO1 or GSTM4 or GSTA4 or GSTA3 or GSTA5 or GSTK1 or GSTM2 or GSTA1 or GSTA2 | -
2-bromoacetaldehyde:glutathione S-(formylmethyl)transferase | 2-bromoacetaldehyde + GSH => 2 H+ + hydrobromic acid + S-(formylmethyl)glutathione | cytosol | 2.5.1.18 | MGST1 or GSTO2 or GSTP1 or MGST2 or GSTM1 or GSTM5 or GSTM3 or MGST3 or GSTO1 or GSTM4 or GSTA4 or GSTA3 or GSTA5 or GSTK1 or GSTM2 or GSTA1 or GSTA2 | -
MAR07106 | 3 H+ + S-(formylmethyl)glutathione => S-(2-hydroxyethyl)glutathione | cytosol | - | - | -
1,2-dibromoethane:glutathione ethylenetransferase (episulfonium-forming) | 1,2-dibromoethane + GSH => glutathione episulfonium ion + 2 H+ + 2 hydrobromic acid | cytosol | - | MGST1 or GSTO2 or GSTP1 or MGST2 or GSTT2B or GSTM1 or GSTM5 or GSTM3 or MGST3 or GSTO1 or GSTM4 or GSTA4 or GSTA3 or GSTA5 or GSTK1 or GSTM2 or GSTA1 or GSTA2 | -
MAR07104 | glutathione episulfonium ion + H2O => S-(2-hydroxyethyl)glutathione | cytosol | - | - | -
MAR07094 | 2-(S-glutathionyl)acetyl chloride + H2O => 2-S-glutathionyl acetate + chloride + H+ | cytosol | - | - | -
chloride:hydrogen-peroxide oxidoreductase (hypochlorite-forming) | H2O + hypochlorite <=> chloride + H+ + H2O2 | cytosol | 1.11.1.7 | PRDX6 or EPX or PXDN or LPO | 10753880
naphthalene, NADPH:oxygen oxidoreductase (RH-hydroxylating or -epoxidizing) | H+ + NADPH + naphthalene + O2 => (1R,2S)-naphthalene 1,2-oxide + H2O + NADP+ | cytosol | 1.14.14.1 | CYP3A43 or CYP3A5 or CYP2C18 or CYP1B1 or CYP2C9 or CYP2C8 or CYP1A1 or CYP3A4 or CYP3A7 or CYP2C19 | -
(1R,2S)-naphthalene 1,2-oxide hydrolase | (1R,2S)-naphthalene 1,2-oxide + H2O => 1,2-dihydronaphthalene-1,2-diol | cytosol | 3.3.2.9 | EPHX1 | -
1,2-Dihydronaphthalene-1,2-diol dehydrogenase | 1,2-dihydronaphthalene-1,2-diol + NADP+ => H+ + NADPH + naphthalene-1,2-diol | cytosol | 1.3.1.20 | DHDH or AKR1C2 or AKR1C1 or AKR1C3 or AKR1C4 | -
MAR07006 | naphthalene-1,2-diol => 1,2-naphthoquinone + 2 H+ | cytosol | - | - | -
1,2-Dihydronaphthalene-1,2-diol, NADPH:oxygen oxidoreductase (RH-hydroxylating or -epoxidizing) | 1,2-dihydronaphthalene-1,2-diol + H+ + NADPH + O2 => 1,2-dihydroxy-3,4-epoxy-1,2,3,4-tetrahydronaphthalene + H2O + NADP+ | cytosol | - | - | -
MAR07008 | (1R,2S)-naphthalene 1,2-oxide => 1-naphthol | cytosol | - | - | -
MAR07009 | 1-naphthol + H+ + NADPH + O2 => 1,4-dihydroxynaphthalene + H2O + NADP+ | cytosol | - | - | -
MAR07010 | 1,4-dihydroxynaphthalene => 1,4-naphthoquinone + 2 H+ | cytosol | - | - | -
MAR07011 | (1R,2S)-naphthalene 1,2-oxide => 2-naphthol | cytosol | - | - | -
beta-Naphthol, NADPH:oxygen oxidoreductase (RH-hydroxylating or -epoxidizing) | 2-naphthol + H+ + NADPH + O2 => H2O + NADP+ + naphthalene-1,2-diol | cytosol | - | - | -
Naphthalene, NADPH:oxygen oxidoreductase (RH-hydroxylating or -epoxidizing) | H+ + NADPH + naphthalene + O2 => (1S,2R)-naphthalene 1,2-oxide + H2O + NADP+ | cytosol | 1.14.14.1 | CYP3A43 or CYP3A5 or CYP2C18 or CYP1B1 or CYP2C9 or CYP2C8 or CYP1A1 or CYP3A4 or CYP3A7 or CYP2C19 | -
(1S,2R)-naphthalene 1,2-oxide hydrolase | (1S,2R)-naphthalene 1,2-oxide + H2O => 1,2-dihydronaphthalene-1,2-diol | cytosol | 3.3.2.9 | EPHX1 | -
MAR07015 | (1S,2R)-naphthalene 1,2-oxide => 1-naphthol | cytosol | - | - | -
MAR07016 | (1S,2R)-naphthalene 1,2-oxide => 2-naphthol | cytosol | - | - | -
MAR07017 | aflatoxin B1 + H+ + NADPH + O2 => aflatoxin Q1 + H2O + NADP+ | cytosol | 1.14.14.1 | CYP3A43 or CYP3A5 or CYP2C18 or CYP1B1 or CYP2C9 or CYP2C8 or CYP1A1 or CYP3A4 or CYP3A7 or CYP2C19 | -
MAR07018 | aflatoxin B1 + H+ + NADPH + O2 => aflatoxin M1 + H2O + NADP+ | cytosol | 1.14.14.1 | CYP1A2 | -
MAR07019 | aflatoxin M1 + H+ + NADPH + O2 <=> aflatoxin M1-8,9-epoxide + H2O + NADP+ | cytosol | 1.14.14.1 | CYP3A43 or CYP3A5 or CYP2C18 or CYP1B1 or CYP2C9 or CYP2C8 or CYP1A1 or CYP3A4 or CYP3A7 or CYP2C19 | -
MAR07020 | aflatoxin B1 + H+ + NADPH + O2 => aflatoxin B1-endo-8,9-epoxide + H2O + NADP+ | cytosol | 1.14.14.1 | CYP1A2 | -
MAR07021 | aflatoxin B1 + H+ + NADPH + O2 => aflatoxin B1-exo-8,9-epoxide + H2O + NADP+ | cytosol | 1.14.14.1 | CYP3A43 or CYP3A5 or CYP2C18 or CYP1B1 or CYP2C9 or CYP2C8 or CYP1A1 or CYP3A4 or CYP3A7 or CYP2C19 | -
epoxide hydrolase | aflatoxin B1-exo-8,9-epoxide + H2O => aflatoxin B1 diol | cytosol | 3.3.2.9 | EPHX1 | -
MAR07024 | aflatoxin B1 diol => aflatoxin B1 dialdehyde + H+ | cytosol | - | - | -
MAR07025 | aflatoxin B1 dialdehyde + 2 H+ => 1,2,3,4-tetrahydro-alpha,7-dihydroxy-beta-(hydroxymethyl)-9-methoxy-3,4-dioxocyclopenta[c][1]benzopyran-6-propanal | cytosol | 1.1.1.11 | AKR7A2 or AKR7A3 | -
MAR07026 | 1,2,3,4-tetrahydro-alpha,7-dihydroxy-beta-(hydroxymethyl)-9-methoxy-3,4-dioxocyclopenta[c][1]benzopyran-6-propanal + 3 H+ => 6-[2,3-dihydroxy-1-(hydroxymethyl)propyl]-1,2-dihydro-7-hydroxy-9-methoxy-cyclopenta[c][1]benzopyran-3,4-dione | cytosol | 1.1.1.11 | AKR7A2 or AKR7A3 | -
MAR07027 | aflatoxin B1 dialdehyde + 2 H+ => alpha-(1,2-dihydroxyethyl)-1,2,3,4-tetrahydro-7-hydroxy-9-methoxy-3,4-dioxocyclopenta[c][1]benzopyran-6-acetaldehyde | cytosol | 1.1.1.11 | AKR7A2 or AKR7A3 | -
MAR07028 | alpha-(1,2-dihydroxyethyl)-1,2,3,4-tetrahydro-7-hydroxy-9-methoxy-3,4-dioxocyclopenta[c][1]benzopyran-6-acetaldehyde + 3 H+ => 6-[2,3-dihydroxy-1-(hydroxymethyl)propyl]-1,2-dihydro-7-hydroxy-9-methoxy-cyclopenta[c][1]benzopyran-3,4-dione | cytosol | 1.1.1.11 | AKR7A2 or AKR7A3 | -
trichloroethene, NADPH:oxygen oxidoreductase (RH-hydroxylating or -epoxidizing) | H+ + NADPH + O2 + trichloroethene => H2O + NADP+ + TAG epoxide | cytosol | 1.14.14.1 | CYP3A43 or CYP3A5 or CYP2C18 or CYP1B1 or CYP2C9 or CYP2C8 or CYP1A1 or CYP3A4 or CYP3A7 or CYP2C19 | -
MAR07031 | TAG epoxide => dichloroacetyl chloride | cytosol | - | - | -
MAR07032 | dichloroacetyl chloride + 2 NADPH + O2 => chloride + dichloroacetate + H2O + 2 NADP+ | cytosol | - | - | -
trichloroethene, NADPH:oxygen oxidoreductase (RH-hydroxylating or -epoxidizing) | H+ + NADPH + O2 + trichloroethene => chloral + H2O + NADP+ | cytosol | 1.14.14.1 | CYP3A43 or CYP3A5 or CYP2C18 or CYP1B1 or CYP2C9 or CYP2C8 or CYP1A1 or CYP3A4 or CYP3A7 or CYP2C19 | -
MAR07034 | chloral + H2O => chloral hydrate | cytosol | - | - | -
Chloral:NAD(P)+ oxidoreductase | chloral hydrate + NAD+ => 2 H+ + NADH + trichloroacetate | cytosol | 1.2.1.5 | ALDH3B1 or ALDH3A1 or ALDH3B2 or ALDH1A3 | -
MAR07037 | NADPH + trichloroacetate => chloride + dichloroacetate + NADP+ | cytosol | - | - | -
trichloroethanol:NAD+ oxidoreductase | chloral hydrate + H+ + NADH => H2O + NAD+ + trichloroethanol | cytosol | 1.1.1.1 | ADHFE1 or ADH6 or ADH1A or ADH7 or ADH1B or ADH5 or ADH4 or ADH1C | -
trichloroethanol, NADPH:oxygen oxidoreductase (RH-hydroxylating or -epoxidizing) | H+ + 2 NADPH + 2 O2 + trichloroethanol => 3 H2O + 2 NADP+ + trichloroacetate | cytosol | 1.14.14.1 | CYP3A43 or CYP3A5 or CYP2C18 or CYP1B1 or CYP2C9 or CYP2C8 or CYP1A1 or CYP3A4 or CYP3A7 or CYP2C19 | -
UDP-glucuronate beta-D-glucuronosyltransferase | trichloroethanol + UDP-glucuronate => H+ + trichloroethanol glucuronide + UDP | cytosol | 2.4.1.17 | UGT2B10 or UGT2A3 or UGT2B28 or UGT3A1 or UGT2B4 or UGT1A6 or UGT3A2 or UGT2B7 or UGT2A1 or UGT2B15 or UGT2B17 or UGT2B11 or UGT1A5 or UGT1A9 or UGT1A1 or UGT1A8 or UGT1A10 or UGT1A3 or UGT1A7 or UGT1A4 | -
bromobenzene, NADPH:oxygen oxidoreductase (RH-hydroxylating or -epoxidizing) | bromobenzene + H+ + NADPH + O2 => bromobenzene-3,4-oxide + H2O + NADP+ | cytosol | 1.14.14.1 | CYP3A43 or CYP3A5 or CYP2C18 or CYP1B1 or CYP2C9 or CYP2C8 or CYP1A1 or CYP3A4 or CYP3A7 or CYP2C19 | -
bromobenzene-3,4-oxide hydrolase | bromobenzene-3,4-oxide + H2O => bromobenzene-3,4-dihydrodiol | cytosol | 3.3.2.9 | EPHX1 | -
MAR07047 | bromobenzene-3,4-dihydrodiol => 4-bromocatechol + 2 H+ | cytosol | - | - | -
MAR07046 | 4-bromocatechol => 4-bromo-3,5-cyclohexadiene-1,2-dione + 2 H+ | cytosol | - | - | -
MAR07043 | bromobenzene-3,4-oxide => 4-bromophenol | cytosol | - | - | -
4-bromophenol, NADPH:oxygen oxidoreductase (RH-hydroxylating or -epoxidizing) | 4-bromophenol + H+ + NADPH + O2 => 4-bromophenol-2,3-epoxide + H2O + NADP+ | cytosol | 1.14.14.1 | CYP2E1 | -
MAR07045 | 4-bromophenol-2,3-epoxide => 4-bromocatechol | cytosol | - | - | -
bromobenzene, NADPH:oxygen oxidoreductase (RH-hydroxylating or -epoxidizing) | bromobenzene + H+ + NADPH + O2 <=> bromobenzene-2,3-oxide + H2O + NADP+ | cytosol | 1.14.14.1 | CYP3A43 or CYP3A5 or CYP2C18 or CYP1B1 or CYP2C9 or CYP2C8 or CYP1A1 or CYP3A4 or CYP3A7 or CYP2C19 | -
MAR07049 | 2-bromophenol <=> bromobenzene-2,3-oxide | cytosol | - | - | -
bromobenzene-2,3-oxide hydrolase | bromobenzene-2,3-oxide + H2O => bromobenzene-2,3-dihydrodiol | cytosol | 3.3.2.9 | EPHX1 | -
MAR07052 | 7,12-dimethylbenz[a]anthracene + H+ + NADPH + O2 => 1a,11b-dihydro-4,9-dimethylbenz[a]anthra[3,4-b]oxirene + H2O + NADP+ | cytosol | 1.14.14.1 | CYP1B1 | -
microsomal epoxide hydrolase | 1a,11b-dihydro-4,9-dimethylbenz[a]anthra[3,4-b]oxirene + H2O => trans-3,4-dihydro-3,4-dihydroxy-7,12-dimethylbenz[a]anthracene | cytosol | 3.3.2.9 | EPHX1 | -
MAR07056 | H+ + NADPH + O2 + trans-3,4-dihydro-3,4-dihydroxy-7,12-dimethylbenz[a]anthracene => (1aalpha,2beta,3alpha,11calpha)-1a,2,3,11c-tetrahydro-6,11-dimethylbenzo[6,7]phenanthro[3,4-b]oxirene-2,3-diol + H2O + NADP+ | cytosol | 1.14.14.1 | CYP3A43 or CYP3A5 or CYP2C18 or CYP1B1 or CYP2C9 or CYP2C8 or CYP1A1 or CYP3A4 or CYP3A7 or CYP2C19 | -
MAR07053 | 7,12-dimethylbenz[a]anthracene + H+ + NADPH + O2 => 7-hydroxymethyl-12-methylbenz[a]anthracene + H2O + NADP+ | cytosol | 1.14.14.1 | CYP3A43 or CYP3A5 or CYP2C18 or CYP1B1 or CYP2C9 or CYP2C8 or CYP1A1 or CYP3A4 or CYP3A7 or CYP2C19 | -
3'-phosphoadenylyl-sulfate:7-hydroxymethyl-12-methylbenz[a]anthracene sulfotransferase | 7-hydroxymethyl-12-methylbenz[a]anthracene + PAPS => 7-hydroxymethyl-12-methylbenz[a]anthracene sulfate + PAP | cytosol | 2.8.2.14 | SULT2A1 | -
MAR07054 | 7,12-dimethylbenz[a]anthracene + H+ + NADPH + O2 => 7,12-dimethylbenz[a]anthracene 5,6-oxide + H2O + NADP+ | cytosol | 1.14.14.1 | CYP3A43 or CYP3A5 or CYP2C18 or CYP1B1 or CYP2C9 or CYP2C8 or CYP1A1 or CYP3A4 or CYP3A7 or CYP2C19 | -
microsomal epoxide hydrolase | 7,12-dimethylbenz[a]anthracene 5,6-oxide + H2O => trans-5,6-dihydro-5,6-dihydroxy-7,12-dimethylbenz[a]anthracene | cytosol | 3.3.2.9 | EPHX1 | -
carbonyl reductase | 4-(n-nitrosomethylamino)-1-(3-pyridyl)-1-butanone + H+ + NADPH => 4-(methylnitrosamino)-1-(3-pyridyl)-1-butanol + NADP+ | cytosol | 1.1.1.146, 1.1.1.184, 1.3.1.20 | DHDH or HSD11B1 or AKR1C2 or CBR1 or CBR3 or AKR1C1 or AKR1C3 or AKR1C4 | -
MAR07063 | 4-(methylnitrosamino)-1-(3-pyridyl)-1-butanol + H+ + NADPH + O2 => 1-(methylnitrosoamino)-4-(3-pyridinyl)-1,4-butanediol + H2O + NADP+ | cytosol | - | CYP2A13 | -
MAR07073 | 1-(methylnitrosoamino)-4-(3-pyridinyl)-1,4-butanediol => 5-(3-pyridyl)-2-hydroxytetrahydrofuran + N-nitrosomethanamine | cytosol | - | - | -
MAR07074 | 5-(3-pyridyl)-2-hydroxytetrahydrofuran + NADPH + O2 => gamma-hydroxy-3-pyridinebutanoate + H2O + NADP+ | cytosol | - | - | -
MAR07064 | 4-(methylnitrosamino)-1-(3-pyridyl)-1-butanol + H+ + NADPH + O2 => alpha-[3-[(hydroxymethyl)nitrosoamino]propyl]-3-pyridinemethanol + H2O + NADP+ | cytosol | - | CYP2A13 | -
MAR07077 | alpha-[3-[(hydroxymethyl)nitrosoamino]propyl]-3-pyridinemethanol => alpha-[3-(nitrosoamino)propyl]-3-pyridinemethanol + formaldehyde | cytosol | - | - | -
MAR07075 | alpha-[3-(nitrosoamino)propyl]-3-pyridinemethanol => 1-(3-pyridinyl)-1,4-butanediol + nitrogen | cytosol | - | - | -
MAR07076 | 1-(3-pyridinyl)-1,4-butanediol + NADPH + O2 => gamma-hydroxy-3-pyridinebutanoate + 2 H+ + H2O + NADP+ | cytosol | - | - | -
MAR07065 | 4-(methylnitrosamino)-1-(3-pyridyl)-1-butanol + UDP-glucuronate => 4-(methylnitrosamino)-1-(3-pyridyl)-1-butanol glucuronide + UDP | cytosol | 2.4.1.17 | UGT2B10 or UGT2A3 or UGT2B28 or UGT3A1 or UGT2B4 or UGT1A6 or UGT3A2 or UGT2B7 or UGT2A1 or UGT2B15 or UGT2B17 or UGT2B11 or UGT1A5 or UGT1A9 or UGT1A1 or UGT1A8 or UGT1A10 or UGT1A3 or UGT1A7 or UGT1A4 | -
MAR07066 | 4-(methylnitrosamino)-1-(3-pyridyl)-1-butanol + UDP-glucuronate => NNAL-N-glucuronide + UDP | cytosol | 2.4.1.17 | UGT2B10 or UGT2A3 or UGT2B28 or UGT3A1 or UGT2B4 or UGT1A6 or UGT3A2 or UGT2B7 or UGT2A1 or UGT2B15 or UGT2B17 or UGT2B11 or UGT1A5 or UGT1A9 or UGT1A1 or UGT1A8 or UGT1A10 or UGT1A3 or UGT1A7 or UGT1A4 | -
MAR07067 | 4-(methylnitrosamino)-1-(3-pyridyl)-1-butanol + H+ + NADPH + O2 => 4-(methylnitrosamino)-1-(3-pyridyl-N-oxide)-1-butanol + H2O + NADP+ | cytosol | - | - | -
MAR07060 | 4-(n-nitrosomethylamino)-1-(3-pyridyl)-1-butanone + H+ + NADPH + O2 => 4-[(hydroxymethyl)nitrosoamino]-1-(3-pyridinyl)-1-butanone + H2O + NADP+ | cytosol | 1.14.14.1 | CYP3A43 or CYP3A5 or CYP2C18 or CYP1B1 or CYP2C9 or CYP2C8 or CYP1A1 or CYP3A4 or CYP3A7 or CYP2C19 | -
MAR07068 | 4-[(hydroxymethyl)nitrosoamino]-1-(3-pyridinyl)-1-butanone => 4-(nitrosoamino)-1-(3-pyridinyl)-1-butanone + formaldehyde | cytosol | - | - | -
MAR07069 | 4-(nitrosoamino)-1-(3-pyridinyl)-1-butanone => 4-hydroxy-1-(3-pyridinyl)-1-butanone + nitrogen | cytosol | - | - | -
MAR07070 | 4-hydroxy-1-(3-pyridinyl)-1-butanone + NADPH + O2 => 3-succinoylpyridine + H+ + H2O + NADP+ | cytosol | - | - | -
MAR07061 | 4-(n-nitrosomethylamino)-1-(3-pyridyl)-1-butanone + H+ + NADPH + O2 => 4-hydroxy-4-(methylnitrosoamino)-1-(3-pyridinyl)-1-butanone + H2O + NADP+ | cytosol | 1.14.14.1 | CYP2D6 or CYP2E1 or CYP2A13 or CYP2A7 or CYP2A6 | -
MAR07071 | 4-hydroxy-4-(methylnitrosoamino)-1-(3-pyridinyl)-1-butanone => 4-oxo-1-(3-pyridyl)-1-butanone + N-nitrosomethanamine | cytosol | - | - | -
MAR07072 | 4-oxo-1-(3-pyridyl)-1-butanone + H+ + NADPH + O2 => 3-succinoylpyridine + H2O + NADP+ | cytosol | - | - | -
MAR07062 | 4-(n-nitrosomethylamino)-1-(3-pyridyl)-1-butanone + H+ + NADPH + O2 => 4-(methylnitrosamino)-1-(1-oxido-3-pyridinyl)-1-butanone + H2O + NADP+ | cytosol | - | - | -
1-nitronaphthalene, NADPH:oxygen oxidoreductase (RH-hydroxylating or -epoxidizing) | 1-nitronaphthalene + 2 H+ + NADPH + O2 => 1-nitronaphthalene-5,6-oxide + H2O + NADP+ | cytosol | 1.14.14.1 | CYP3A43 or CYP3A5 or CYP2C18 or CYP1B1 or CYP2C9 or CYP2C8 or CYP1A1 or CYP3A4 or CYP3A7 or CYP2C19 | -
1-nitronaphthalene-5,6-oxide hydrolase | 1-nitronaphthalene-5,6-oxide + H2O => 1-nitro-5,6-dihydroxy-dihydronaphthalene | cytosol | 3.3.2.9 | EPHX1 | -
1-nitronaphthalene, NADPH:oxygen oxidoreductase (RH-hydroxylating or -epoxidizing) | 1-nitronaphthalene + 2 H+ + NADPH + O2 => 1-nitronaphthalene-7,8-oxide + H2O + NADP+ | cytosol | 1.14.14.1 | CYP3A43 or CYP3A5 or CYP2C18 or CYP1B1 or CYP2C9 or CYP2C8 or CYP1A1 or CYP3A4 or CYP3A7 or CYP2C19 | -
MAR07085 | 1-nitronaphthalene + 3 H+ => 1-nitrosonaphthalene + H2O | cytosol | - | - | -
MAR07086 | 1-nitrosonaphthalene + 2 H+ => N-hydroxy-1-aminonaphthalene | cytosol | - | - | -
MAR07087 | 2 H+ + N-hydroxy-1-aminonaphthalene => 1-naphthylamine + H2O | cytosol | - | - | -
1,1-dichloroethylene, NADPH:oxygen oxidoreductase (RH-hydroxylating or -epoxidizing) | 1,1-dichloroethylene + H+ + NADPH + O2 => 2,2-dichloroacetaldehyde + H2O + NADP+ | cytosol | 1.14.14.1 | CYP3A43 or CYP3A5 or CYP2C18 or CYP1B1 or CYP2C9 or CYP2C8 or CYP1A1 or CYP3A4 or CYP3A7 or CYP2C19 | -
MAR07090 | 2,2-dichloroacetaldehyde + H2O => 2,2-dichloro-1,1-ethanediol | cytosol | - | - | -
1,1-dichloroethylene, NADPH:oxygen oxidoreductase (RH-hydroxylating or -epoxidizing) | 1,1-dichloroethylene + H+ + NADPH + O2 => 1,1-dichloroethylene epoxide + H2O + NADP+ | cytosol | 1.14.14.1 | CYP3A43 or CYP3A5 or CYP2C18 or CYP1B1 or CYP2C9 or CYP2C8 or CYP1A1 or CYP3A4 or CYP3A7 or CYP2C19 | -
1,1-dichloroethylene, NADPH:oxygen oxidoreductase (RH-hydroxylating or -epoxidizing) | 1,1-dichloroethylene + H+ + NADPH + O2 => chloroacetyl chloride + H2O + NADP+ | cytosol | 1.14.14.1 | CYP3A43 or CYP3A5 or CYP2C18 or CYP1B1 or CYP2C9 or CYP2C8 or CYP1A1 or CYP3A4 or CYP3A7 or CYP2C19 | -
MAR07098 | chloroacetyl chloride + H2O => chloride + chloroacetic acid + 2 H+ | cytosol | - | - | -
1,2-dibromoethane,NADPH:oxygen oxidoreductase (RH-hydroxylating or -epoxidizing) | 1,2-dibromoethane + NADPH + O2 => 2-bromoacetaldehyde + H2O + hydrobromic acid + NADP+ | cytosol | 1.14.14.1 | CYP2E1 | -
MAR07688 | PAPS + PNP => 4-nitrophenyl-sulfate + H+ + PAP | cytosol | 2.8.2.1 | SULT1A1 or SULT1A2 or SULT1A4 or SULT1A3 | -
MAR08032 | debrisoquin + H+ + NADPH + O2 => 4-hydroxy-debrisoquine + H2O + NADP+ | cytosol | 1.14.13.- | CYP2C9 or CYP2C19 | -
MAR08034 | H+ + NADPH + O2 + PNP => 4-nitrocatechol + H2O + NADP+ | cytosol | 1.14.13.- | CYP2E1 | -
MAR08036 | H+ + lauric acid + NADPH + O2 => 12-hydroxydodecanoic acid + H2O + NADP+ | cytosol | 1.14.15.3 | CYP4A22 or CYP4A11 | -
MAR08037 | H+ + myristic acid + NADPH + O2 => 14-hydroxytetradecanoic acid + H2O + NADP+ | cytosol | 1.14.15.3 | CYP4A22 or CYP4A11 | -
Hexadecanoic acid:fatty acid omega-hydroxylase | H+ + NADPH + O2 + palmitate => 16-hydroxyhexadecanoic acid + H2O + NADP+ | cytosol | 1.14.15.3 | CYP4A22 or CYP4A11 | -
MAR08040 | coumarin + H+ + NADPH + O2 => H2O + NADP+ + umbelliferone | cytosol | 1.14.14.1 | CYP2A13 or CYP2A7 or CYP2A6 | -
MAR08043 | antipyrine + H+ + NADPH + 0.5 O2 => edaravone + methanol + NADP+ | cytosol | 1.14.14.1 | CYP2C18 | -
MAR08046 | H+ + NADPH + O2 + omeprazole => 5-hydroxy-omeprazole + H2O + NADP+ | cytosol | 1.14.13.- | CYP2C19 | -
MAR08049 | H+ + NADPH + O2 + paclitaxel => 6-hydroxypaclitaxel + H2O + NADP+ | cytosol | 1.14.14.1 | CYP2C8 | -
MAR08052 | H+ + NADPH + O2 + tolbutamide => 4-hydroxy-tolbutamide + H2O + NADP+ | cytosol | 1.14.13.- | CYP2C9 | -
MAR08055 | H+ + NADPH + nifedipine + O2 => H2O + hydroxy-nifedipine + NADP+ | cytosol | 1.14.13.32 | CYP3A4 | -
MAR08059 | ebastine + H+ + NADPH + O2 => H2O + hydroxylated-ebastine + NADP+ | endoplasmic reticulum | 1.14.14.1 | CYP4F12 | -
MAR08596 | H+ + limonene + NADPH + O2 => (-)-trans-carveol + H2O + NADP+ | cytosol | 1.14.13.80 | CYP2C9 or CYP2C19 | -
MAR08598 | H+ + limonene + NADPH + O2 => H2O + NADP+ + perillyl alcohol | cytosol | - | CYP2C9 or CYP2C19 | -
MAR08601 | (+)-alpha-pinene + H+ + NADPH + O2 => alpha-pinene-oxide + H2O + NADP+ | cytosol | - | CYP2C9 or CYP2C19 | -
MAR06536 | H+ + hypochlorite + nitrite <=> H2O + nitryl-chloride | cytosol | 1.11.1.7 | PRDX6 or EPX or PXDN or LPO | 9450756
4-nitrophenyl phosphate phosphohydrolase | 4-nitrophenyl-phosphate + H2O => Pi + PNP | extracellular | 3.1.3.1, 3.1.3.2, 3.1.3.41 | ALDH3B1 or ACP3 or ACP5 or ACP2 or ACP4 or PXYLP1 or ALPL or ACP6 or ALPP or ALPG or ALPI or ALDH1A3 | 11797369, 1730777, 388794
Unspecific Monooxygenase | benzo[a]pyrene + H+ + NADPH + O2 => H2O + NADP+ + Benzo[A]Pyrene-2,3-Oxide | cytosol | 1.14.14.1 | - | -
Microsomal Epoxide Hydrolase | H2O + Benzo[A]Pyrene-2,3-Oxide => Benzo[A]Pyrene-2,3-Diol | cytosol | 3.3.2.9 | EPHX2 | -
Unspecific Monooxygenase | H+ + NADPH + O2 + benzo[a]pyrene => H2O + NADP+ + Benzo[A]Pyrene-2,3-Oxide | endoplasmic reticulum | 1.14.14.1 | CYP3A43 or CYP2D6 or CYP3A5 or CYP2C18 or CYP2E1 or CYP2J2 or CYP19A1 or CYP1B1 or CYP2C9 or CYP2C8 or CYP1A1 or CYP1A2 or CYP4B1 or CYP3A4 or CYP3A7 or CYP2S1 or CYP4F11 or CYP4Z1 or CYP4F12 or CYP4X1 or CYP4F8 or CYP2B6 or CYP2F1 or CYP2A13 or CYP2A7 or CYP2A6 | -
Microsomal Epoxide Hydrolase | H2O + Benzo[A]Pyrene-2,3-Oxide => Benzo[A]Pyrene-2,3-Diol | endoplasmic reticulum | 3.3.2.9 | EPHX1 | -
Microsomal Epoxide Hydrolase | H2O + Benzo[A]Pyrene-2,3-Oxide => Benzo[A]Pyrene-2,3-Diol | peroxisome | 3.3.2.9 | EPHX2 | -
Microsomal Epoxide Hydrolase | H2O + benzo[a]pyrene-4,5-oxide => 2 H+ + Benzo[A]Pyrene-4,5-Diol | endoplasmic reticulum | 3.3.2.9 | EPHX1 | -
Microsomal Epoxide Hydrolase | H2O + benzo[a]pyrene-4,5-oxide => 2 H+ + Benzo[A]Pyrene-4,5-Diol | peroxisome | 3.3.2.9 | EPHX2 | -
Microsomal Epoxide Hydrolase | H2O + benzo[a]pyrene-9,10-oxide => 2 H+ + Benzo[A]Pyrene-9,10-Diol | endoplasmic reticulum | 3.3.2.9 | EPHX1 | -
Microsomal Epoxide Hydrolase | H2O + benzo[a]pyrene-9,10-oxide => 2 H+ + Benzo[A]Pyrene-9,10-Diol | peroxisome | 3.3.2.9 | EPHX2 | -
Unspecific Monooxygenase | 7,12-dimethylbenz[a]anthracene + H+ + NADPH + O2 => H2O + NADP+ + 7,12-Dimethylbenz[A]Anthracene-3,4-Oxide | cytosol | 1.14.14.1 | - | -
Microsomal Epoxide Hydrolase | H2O + 7,12-Dimethylbenz[A]Anthracene-3,4-Oxide => 7,12-Dimethylbenz[A]Anthracene-3,4-Diol | cytosol | 3.3.2.9 | EPHX2 | -
Unspecific Monooxygenase | H+ + NADPH + O2 + 7,12-Dimethylbenz[A]Anthracene-3,4-Diol => H2O + NADP+ + 7,12-Dimethylbenz[A]Anthracene-3,4-Diol-1,2-Epoxide | cytosol | 1.14.14.1 | - | -
Unspecific Monooxygenase | H+ + NADPH + O2 + 7,12-dimethylbenz[a]anthracene => H2O + NADP+ + 7,12-Dimethylbenz[A]Anthracene-3,4-Oxide | endoplasmic reticulum | 1.14.14.1 | CYP3A43 or CYP2D6 or CYP3A5 or CYP2C18 or CYP2E1 or CYP2J2 or CYP19A1 or CYP1B1 or CYP2C9 or CYP2C8 or CYP1A1 or CYP1A2 or CYP4B1 or CYP3A4 or CYP3A7 or CYP2S1 or CYP4F11 or CYP4Z1 or CYP4F12 or CYP4X1 or CYP4F8 or CYP2B6 or CYP2F1 or CYP2A13 or CYP2A7 or CYP2A6 | -
Microsomal Epoxide Hydrolase | H2O + 7,12-Dimethylbenz[A]Anthracene-3,4-Oxide => 7,12-Dimethylbenz[A]Anthracene-3,4-Diol | endoplasmic reticulum | 3.3.2.9 | EPHX1 | -
Unspecific Monooxygenase | H+ + NADPH + O2 + 7,12-Dimethylbenz[A]Anthracene-3,4-Diol => H2O + NADP+ + 7,12-Dimethylbenz[A]Anthracene-3,4-Diol-1,2-Epoxide | endoplasmic reticulum | 1.14.14.1 | CYP3A43 or CYP2D6 or CYP3A5 or CYP2C18 or CYP2E1 or CYP2J2 or CYP19A1 or CYP1B1 or CYP2C9 or CYP2C8 or CYP1A1 or CYP1A2 or CYP4B1 or CYP3A4 or CYP3A7 or CYP2S1 or CYP4F11 or CYP4Z1 or CYP4F12 or CYP4X1 or CYP4F8 or CYP2B6 or CYP2F1 or CYP2A13 or CYP2A7 or CYP2A6 | -
Microsomal Epoxide Hydrolase | H2O + 7,12-Dimethylbenz[A]Anthracene-3,4-Oxide => 7,12-Dimethylbenz[A]Anthracene-3,4-Diol | peroxisome | 3.3.2.9 | EPHX2 | -
Unspecific Monooxygenase | H+ + NADPH + O2 + Dibenzo[A,L]Pyrene => H2O + NADP+ + Dibenzo[A,L]Pyrene-11,12-Epoxide | cytosol | 1.14.14.1 | - | -
Microsomal Epoxide Hydrolase | H2O + Dibenzo[A,L]Pyrene-11,12-Epoxide => Dibenzo[A,L]Pyrene-11,12-Diol | cytosol | 3.3.2.9 | EPHX2 | -
Unspecific Monooxygenase | NADPH + O2 + Dibenzo[A,L]Pyrene-11,12-Diol => H+ + H2O + NADP+ + Dibenzo[A,L]Pyrene-11,12-Diol-13,14-Epoxide | cytosol | 1.14.14.1 | - | -
Unspecific Monooxygenase | H+ + NADPH + O2 + Dibenzo[A,L]Pyrene => H2O + NADP+ + Dibenzo[A,L]Pyrene-11,12-Epoxide | endoplasmic reticulum | 1.14.14.1 | CYP3A43 or CYP2D6 or CYP3A5 or CYP2C18 or CYP2E1 or CYP2J2 or CYP19A1 or CYP1B1 or CYP2C9 or CYP2C8 or CYP1A1 or CYP1A2 or CYP4B1 or CYP3A4 or CYP3A7 or CYP2S1 or CYP4F11 or CYP4Z1 or CYP4F12 or CYP4X1 or CYP4F8 or CYP2B6 or CYP2F1 or CYP2A13 or CYP2A7 or CYP2A6 | -
Microsomal Epoxide Hydrolase | H2O + Dibenzo[A,L]Pyrene-11,12-Epoxide => Dibenzo[A,L]Pyrene-11,12-Diol | endoplasmic reticulum | 3.3.2.9 | EPHX1 | -
Unspecific Monooxygenase | NADPH + O2 + Dibenzo[A,L]Pyrene-11,12-Diol => H+ + H2O + NADP+ + Dibenzo[A,L]Pyrene-11,12-Diol-13,14-Epoxide | endoplasmic reticulum | 1.14.14.1 | CYP3A43 or CYP2D6 or CYP3A5 or CYP2C18 or CYP2E1 or CYP2J2 or CYP19A1 or CYP1B1 or CYP2C9 or CYP2C8 or CYP1A1 or CYP1A2 or CYP4B1 or CYP3A4 or CYP3A7 or CYP2S1 or CYP4F11 or CYP4Z1 or CYP4F12 or CYP4X1 or CYP4F8 or CYP2B6 or CYP2F1 or CYP2A13 or CYP2A7 or CYP2A6 | -
Microsomal Epoxide Hydrolase | H2O + Dibenzo[A,L]Pyrene-11,12-Epoxide => Dibenzo[A,L]Pyrene-11,12-Diol | peroxisome | 3.3.2.9 | EPHX2 | -
Boundary reactions, extracellular, leaves the system: lovastatin-hydroxyacid form; pitavastatin-M13.